L-arginine biosynthesis I (via L-ornithine) in Pseudocoprococcus catus
Subsystem of Generated by homology with MetaCyc database (JunGeng/Microbiota-D3), a genome-scale metabolic model of Pseudocoprococcus catus. It holds 4 reactions and 5 genes.

reaction | equation | compartment | EC | gene rule | PMID
CARBPSYN-RXN: carbamoyl phosphate synthase;carbamoyl-phosphate synthetase;carbamoyl phosphate synthetase;glutamine-dependent carbamoyl-phosphate synthase;carbamoyl-phosphate synthase (glutamine-hydrolysing) | 2 ATP + L-glutamine + hydrogencarbonate + H2O → 2 ADP + carbamoyl phosphate + L-glutamate + 2 H+ + phosphate | system | 6.3.5.5 | WP_015515299.1 or WP_117527157.1 | -
ORNCARBAMTRANSFER-RXN: L-ornithine carbamoyltransferase;ornithine carbamoyltransferase, catabolic | carbamoyl phosphate + L-ornithine ⇌ L-citrulline + H+ + phosphate | system | 2.1.3.3 | WP_015515066.1 | -
ARGSUCCINSYN-RXN: arginosuccinate synthetase;argininosuccinate synthase | ATP + L-aspartate + L-citrulline → AMP + L-arginino-succinate + diphosphate + H+ | system | 6.3.4.5 | WP_015514551.1 | -
ARGSUCCINLYA-RXN: argininosuccinate lyase;argininosuccinase | L-arginino-succinate ⇌ L-arginine + fumarate | system | 4.3.2.1 | WP_015515476.1 | -